Urea cycle in Haemophilus influenzae F3047
Subsystem of AGORA2 Haemophilus influenzae F3047, a genome-scale metabolic model of Haemophilus influenzae F3047, version 2.01. It holds 8 reactions and 2 genes.
Reactions are grouped by the subsystem they have in other AGORA2 strains.

1. N-acetylglutamate synthase, EC 2.3.1.1
   Acetyl-CoA + L-glutamate → N-acetyl-L-glutamate(2-) + CoA + H+  (cytoplasm)
   MetaNetX MNXR30582

2. Acetylornithine deacetylase, reversible, EC 3.5.1.14, 3.5.1.16
   N(2)-acetyl-L-ornithine + H2O ⇌ Acetate + Ornithine  (cytoplasm)
   MetaNetX MNXR30607

3. ornithine carbamoyltransferase, EC 2.1.3.3
   Carbamoyl phosphate + Ornithine ⇌ L-citrulline + H+ + phosphate  (cytoplasm)
   Genes: 935897.3.508_21.peg or 935897.3.509_21.peg
   MetaNetX MNXR51003

4. Ornithine Decarboxylase, EC 4.1.1.17
   H+ + Ornithine → CO2 + Putrescine  (cytoplasm)
   Rhea 22967; KEGG R00670; MetaNetX MNXR102209

5. Spermidine Synthase, EC 2.5.1.16
   S-Adenosylmethioninamine + Putrescine → 5-Methylthioadenosine + H+ + Spermidine  (cytoplasm)
   KEGG R01920; MetaNetX MNXR95860

6. N-acetyl-g-glutamyl-phosphate reductase, EC 1.2.1.38
   2-acetamido-5-oxopentanoate + NADP+ + phosphate ⇌ N-acetyl-L-gamma-glutamyl phosphate(3-) + H+ + NADPH  (cytoplasm)
   MetaNetX MNXR571

7. Arginase, EC 3.5.3.1
   L-arginine + H2O → Ornithine + Urea  (cytoplasm)
   Rhea 20572; KEGG R00551; MetaNetX MNXR95945

8. L-Glutamate 5-Semialdehyde Dehydratase (Spontaneous)
   L-Glutamate 5-semialdehyde → 1-Pyrroline-5-carboxylate + H2O + H+  (cytoplasm)
   Rhea 28237; KEGG R03314; MetaNetX MNXR99897